phytyl diphosphate biosynthesis in Clostridium botulinum CDC_1436
Subsystem of 1408283.5 (emmamglass/PATHGENN), a genome-scale metabolic model of Clostridium botulinum CDC_1436. It holds 3 reactions and 1 gene.
The model file names no subsystems; reactions are grouped by the subsystem or pathway that their identifiers have in BiGG, VMH, KEGG or MetaCyc, so a group may be only a fragment of its pathway.
The model names genes by KEGG entries, such as mbj:KQ51_00171. These are probably homologs, not this organism's own genes.

- NADPH + H+ + Geranylgeranyl diphosphate ⇌ Dihydrogeranylgeranyl diphosphate + NADP in the cytosol. RXN-7658 (EC 1.3.1.-), encoded by mbj:KQ51_00171.
- NADPH + H+ + Dihydrogeranylgeranyl diphosphate ⇌ NADP + Tetrahydrogeranylgeranyl diphosphate in the cytosol. RXN-7659 (EC 1.3.1.-), encoded by mbj:KQ51_00171.
- Tetrahydrogeranylgeranyl diphosphate + NADPH + H+ ⇌ Phytyl diphosphate + NADP in the cytosol. RXN-7660 (EC 1.3.1.-), encoded by mbj:KQ51_00171.